One subsystem of iYL1228 strain model KP12796, a genome-scale metabolic model of Klebsiella pneumoniae strain KP12796: 240 reactions and 6 genes (part 2 of 2).

119. Glycerol-3-phosphate transport via diffusion (extracellular to periplasm)
   Glycerol 3-phosphate [extracellular space] ⇌ Glycerol 3-phosphate [periplasm]
   Genes: phoE or ompC or KPN_02430 or ompF or ompN

120. D-glycerate transport via diffusion (extracellular to periplasm)
   (R)-Glycerate [extracellular space] ⇌ (R)-Glycerate [periplasm]
   Genes: phoE or ompC or KPN_02430 or ompF or ompN

121. Glycolate transport via diffusion (extracellular to periplasm)
   Glycolate C2H3O3 [extracellular space] ⇌ Glycolate C2H3O3 [periplasm]
   Genes: phoE or ompC or KPN_02430 or ompF or ompN

122. Glycerol transport via diffusion (extracellular to periplasm)
   Glycerol [extracellular space] ⇌ Glycerol [periplasm]
   Genes: phoE or ompC or KPN_02430 or ompF or ompN

123. Glycine transport via diffusion (extracellular to periplasm)
   Glycine [extracellular space] ⇌ Glycine [periplasm]
   Genes: phoE or ompC or KPN_02430 or ompF or ompN

124. GMP transport via diffusion (extracellular to periplasm)
   GMP C10H12N5O8P [extracellular space] ⇌ GMP C10H12N5O8P [periplasm]
   Genes: phoE or ompC or KPN_02430 or ompF or ompN

125. Guanosine transport via diffusion (extracellular to periplasm)
   Guanosine [extracellular space] ⇌ Guanosine [periplasm]
   Genes: phoE or ompC or KPN_02430 or ompF or ompN

126. Glutathione (ox) transport via diffusion (extracellular to periplasm)
   Oxidized glutathione [extracellular space] ⇌ Oxidized glutathione [periplasm]
   Genes: phoE or ompC or KPN_02430 or ompF or ompN

127. Glutathione transport via diffusion (extracellular to periplasm)
   Reduced glutathione [extracellular space] ⇌ Reduced glutathione [periplasm]
   Genes: phoE or ompC or KPN_02430 or ompF or ompN

128. GTP transport via diffusion (extracellular to periplasm)
   GTP C10H12N5O14P3 [extracellular space] ⇌ GTP C10H12N5O14P3 [periplasm]
   Genes: phoE or ompC or KPN_02430 or ompF or ompN

129. Hydrogen peroxide transport via diffusion (external)
   Hydrogen peroxide [extracellular space] ⇌ Hydrogen peroxide [periplasm]
   Genes: phoE or ompC or KPN_02430 or ompF or ompN

130. H2s transport via diffusion (extracellular to periplasm)
   Hydrogen sulfide [extracellular space] ⇌ Hydrogen sulfide [periplasm]
   Genes: phoE or ompC or KPN_02430 or ompF or ompN

131. Hydrogen transport via diffusion (extracellular to periplasm)
   Hydrogen [extracellular space] ⇌ Hydrogen [periplasm]
   Genes: phoE or ompC or KPN_02430 or ompF or ompN

132. 3-hydroxycinnamic acid transport via diffusion (extracellular to periplasm)
   3-hydroxycinnamic acid [extracellular space] ⇌ 3-hydroxycinnamic acid [periplasm]
   Genes: phoE or ompC or KPN_02430 or ompF or ompN

133. Mercury (Hg+2) transport via diffusion (extracellular to periplasm)
   Mercury charged 2 Hg [extracellular space] ⇌ Mercury charged 2 Hg [periplasm]
   Genes: phoE or ompC or KPN_02430 or ompF or ompN

134. L-histidine transport via diffusion (extracellular to periplasm)
   L-Histidine [extracellular space] ⇌ L-Histidine [periplasm]
   Genes: phoE or ompC or KPN_02430 or ompF or ompN

135. L-homoserine transport via diffusion (extracellular to periplasm)
   L-Homoserine [extracellular space] ⇌ L-Homoserine [periplasm]
   Genes: phoE or ompC or KPN_02430 or ompF or ompN

136. 3-(3-hydroxyphenyl)propionate transport via diffusion (extracellular to periplasm)
   3-(3-hydroxy-phenyl)propionate [extracellular space] ⇌ 3-(3-hydroxy-phenyl)propionate [periplasm]
   Genes: phoE or ompC or KPN_02430 or ompF or ompN

137. Hexanoate transport via diffusion (extracellular to periplasm)
   Hexanoate (n-C6:0) [periplasm] → Hexanoate (n-C6:0) [extracellular space]
   Genes: phoE or ompC or KPN_02430 or ompF or ompN

138. Hypoxanthine transport via diffusion (extracellular to periplasm)
   Hypoxanthine [extracellular space] ⇌ Hypoxanthine [periplasm]
   Genes: phoE or ompC or KPN_02430 or ompF or ompN

139. Proton transport via diffusion (extracellular to periplasm)
   H+ [extracellular space] ⇌ H+ [periplasm]
   Genes: phoE or ompC or KPN_02430 or ompF or ompN

140. L-idonate transport via diffusion (extracellular to periplasm)
   L-Idonate [extracellular space] ⇌ L-Idonate [periplasm]
   Genes: phoE or ompC or KPN_02430 or ompF or ompN

141. L-isoleucine transport via diffusion (extracellular to periplasm)
   L-Isoleucine [extracellular space] ⇌ L-Isoleucine [periplasm]
   Genes: phoE or ompC or KPN_02430 or ompF or ompN

142. IMP transport via diffusion (extracellular to periplasm)
   IMP C10H11N4O8P [extracellular space] ⇌ IMP C10H11N4O8P [periplasm]
   Genes: phoE or ompC or KPN_02430 or ompF or ompN

143. Indole transport via diffusion (extracellular to periplasm)
   Indole [extracellular space] ⇌ Indole [periplasm]
   Genes: phoE or ompC or KPN_02430 or ompF or ompN

144. Inositol transport via diffusion (extracellular to periplasm)
   Myo-Inositol [extracellular space] ⇌ Myo-Inositol [periplasm]
   Genes: phoE or ompC or KPN_02430 or ompF or ompN

145. Isethionate transport via diffusion (extracellular to periplasm)
   Isethionic acid [extracellular space] ⇌ Isethionic acid [periplasm]
   Genes: phoE or ompC or KPN_02430 or ompF or ompN

146. Potassium transport via diffusion (extracellular to periplasm)
   Potassium [extracellular space] ⇌ Potassium [periplasm]
   Genes: phoE or ompC or KPN_02430 or ompF or ompN

147. L-lactate transport via diffusion (extracellular to periplasm)
   L-Lactate [extracellular space] ⇌ L-Lactate [periplasm]
   Genes: phoE or ompC or KPN_02430 or ompF or ompN

148. Lactose transport via diffusion (extracellular to periplasm)
   Lactose C12H22O11 [extracellular space] ⇌ Lactose C12H22O11 [periplasm]
   Genes: phoE or ompC or KPN_02430 or ompF or ompN

149. L-leucine transport via diffusion (extracellular to periplasm)
   L-Leucine [extracellular space] ⇌ L-Leucine [periplasm]
   Genes: phoE or ompC or KPN_02430 or ompF or ompN

150. L-lysine transport via diffusion (extracellular to periplasm)
   L-Lysine [extracellular space] ⇌ L-Lysine [periplasm]
   Genes: phoE or ompC or KPN_02430 or ompF or ompN

151. L-Lyxose transport via diffusion (extracellular to periplasm)
   L-Lyxose [extracellular space] ⇌ L-Lyxose [periplasm]
   Genes: phoE or ompC or KPN_02430 or ompF or ompN

152. D-Malate transport via diffusion (extracellular to periplasm)
   D-Malate [periplasm] → D-Malate [extracellular space]
   Genes: phoE or ompC or KPN_02430 or ompF or ompN

153. Malate transport via diffusion (extracellular to periplasm)
   L-Malate [extracellular space] ⇌ L-Malate [periplasm]
   Genes: phoE or ompC or KPN_02430 or ompF or ompN

154. Mannose 6-phosphate transport via diffusion (extracellular to periplasm)
   D-Mannose 6-phosphate [extracellular space] ⇌ D-Mannose 6-phosphate [periplasm]
   Genes: phoE or ompC or KPN_02430 or ompF or ompN

155. 2-O-alpha-mannosyl-D-glycerate transport via diffusion (extracellular to periplasm)
   2(alpha-D-Mannosyl)-D-glycerate [extracellular space] ⇌ 2(alpha-D-Mannosyl)-D-glycerate [periplasm]
   Genes: phoE or ompC or KPN_02430 or ompF or ompN

156. D-mannose transport via diffusion (extracellular to periplasm)
   D-Mannose [extracellular space] ⇌ D-Mannose [periplasm]
   Genes: phoE or ompC or KPN_02430 or ompF or ompN

157. Melibiose transport via diffusion (extracellular to periplasm)
   Melibiose C12H22O11 [extracellular space] ⇌ Melibiose C12H22O11 [periplasm]
   Genes: phoE or ompC or KPN_02430 or ompF or ompN

158. D-methionine transport via diffusion (extracellular to periplasm)
   D-Methionine [extracellular space] ⇌ D-Methionine [periplasm]
   Genes: phoE or ompC or KPN_02430 or ompF or ompN

159. L-methionine S-oxide diffusion (extracellular)
   L-Methionine Sulfoxide [extracellular space] ⇌ L-Methionine Sulfoxide [periplasm]
   Genes: phoE or ompC or KPN_02430 or ompF or ompN

160. L-methionine R-oxide diffusion (extracellular)
   L-methionine-R-sulfoxide [extracellular space] ⇌ L-methionine-R-sulfoxide [periplasm]
   Genes: phoE or ompC or KPN_02430 or ompF or ompN

161. L-methionine transport via diffusion (extracellular to periplasm)
   L-Methionine [extracellular space] ⇌ L-Methionine [periplasm]
   Genes: phoE or ompC or KPN_02430 or ompF or ompN

162. Magnesium (Mg+2) transport via diffusion (extracellular to periplasm)
   Magnesium [extracellular space] ⇌ Magnesium [periplasm]
   Genes: phoE or ompC or KPN_02430 or ompF or ompN

163. S-methyl-L-methionine transport via diffusion (extracellular to periplasm)
   S-Methyl-L-methionine [extracellular space] ⇌ S-Methyl-L-methionine [periplasm]
   Genes: phoE or ompC or KPN_02430 or ompF or ompN

164. Mannitol transport via diffusion (extracellular to periplasm)
   D-Mannitol [extracellular space] ⇌ D-Mannitol [periplasm]
   Genes: phoE or ompC or KPN_02430 or ompF or ompN

165. Manganese (Mn+2) transport via diffusion (extracellular to periplasm)
   Manganese [extracellular space] ⇌ Manganese [periplasm]
   Genes: phoE or ompC or KPN_02430 or ompF or ompN

166. Molybdate transport via diffusion (extracellular to periplasm)
   Molybdate [extracellular space] ⇌ Molybdate [periplasm]
   Genes: phoE or ompC or KPN_02430 or ompF or ompN

167. Methanesulfonate transport via diffusion (extracellular to periplasm)
   Methanesulfonate [extracellular space] ⇌ Methanesulfonate [periplasm]
   Genes: phoE or ompC or KPN_02430 or ompF or ompN

168. Nitrious oxide transport via diffusion (extracellular to periplasm)
   Nitrous oxide [extracellular space] ⇌ Nitrous oxide [periplasm]
   Genes: phoE or ompC or KPN_02430 or ompF or ompN

169. Nicotinic acid transport via diffusion (extracellular to periplasm)
   Nicotinate [extracellular space] ⇌ Nicotinate [periplasm]
   Genes: phoE or ompC or KPN_02430 or ompF or ompN

170. Sodium transport via diffusion (extracellular to periplasm)
   Sodium [extracellular space] ⇌ Sodium [periplasm]
   Genes: phoE or ompC or KPN_02430 or ompF or ompN

171. Ammonia transport via diffusion (extracellular to periplasm)
   Ammonium [extracellular space] ⇌ Ammonium [periplasm]
   Genes: phoE or ompC or KPN_02430 or ompF or ompN or KPN_SPONT

172. Nickel transport via diffusion (extracellular to periplasm)
   Nickel [extracellular space] ⇌ Nickel [periplasm]
   Genes: phoE or ompC or KPN_02430 or ompF or ompN

173. NMN transport via diffusion (extracellular to periplasm)
   NMN C11H14N2O8P [extracellular space] ⇌ NMN C11H14N2O8P [periplasm]
   Genes: phoE or ompC or KPN_02430 or ompF or ompN

174. Nitrite transport via diffusion (extracellular to periplasm)
   Nitrite [periplasm] → Nitrite [extracellular space]
   Genes: phoE or ompC or KPN_02430 or ompF or ompN

175. Nitrate transport via diffusion (extracellular to periplasm)
   Nitrate [periplasm] → Nitrate [extracellular space]
   Genes: phoE or ompC or KPN_02430 or ompF or ompN

176. Nitric oxide transport via diffusion (extracellular to periplasm)
   Nitric oxide [extracellular space] ⇌ Nitric oxide [periplasm]
   Genes: phoE or ompC or KPN_02430 or ompF or ompN

177. Superoxide anion transport via diffusion (extracellular to periplasm)
   Superoxide anion [extracellular space] ⇌ Superoxide anion [periplasm]
   Genes: phoE or ompC or KPN_02430 or ompF or ompN

178. Oxygen transport via diffusion (extracellular to periplasm)
   O2 [extracellular space] ⇌ O2 [periplasm]
   Genes: phoE or ompC or KPN_02430 or ompF or ompN

179. Octanoate transport via diffusion (extracellular to periplasm)
   Octanoate (n-C8:0) [extracellular space] ⇌ Octanoate (n-C8:0) [periplasm]
   Genes: phoE or ompC or KPN_02430 or ompF or ompN

180. Ornithine transport via diffusion (extracellular to periplasm)
   Ornithine [extracellular space] ⇌ Ornithine [periplasm]
   Genes: phoE or ompC or KPN_02430 or ompF or ompN

181. Orotate transport via diffusion (extracellular to periplasm)
   Orotate C5H3N2O4 [extracellular space] ⇌ Orotate C5H3N2O4 [periplasm]
   Genes: phoE or ompC or KPN_02430 or ompF or ompN

182. Phenethylacetaldehyde transport via diffusion (extracellular to periplasm)
   Phenylacetaldehyde [extracellular space] ⇌ Phenylacetaldehyde [periplasm]
   Genes: phoE or ompC or KPN_02430 or ompF or ompN

183. Phenethylamine transport via diffusion (extracellular to periplasm)
   Phenethylamine [periplasm] → Phenethylamine [extracellular space]
   Genes: phoE or ompC or KPN_02430 or ompF or ompN

184. L-phenylalanine transport via diffusion (extracellular to periplasm)
   L-Phenylalanine [extracellular space] ⇌ L-Phenylalanine [periplasm]
   Genes: phoE or ompC or KPN_02430 or ompF or ompN

185. Phosphate transport via diffusion (extracellular to periplasm)
   Phosphate [extracellular space] ⇌ Phosphate [periplasm]
   Genes: phoE or ompC or KPN_02430 or ompF or ompN

186. Pantothenate transport via diffusion (extracellular to periplasm)
   (R)-Pantothenate [extracellular space] ⇌ (R)-Pantothenate [periplasm]
   Genes: phoE or ompC or KPN_02430 or ompF or ompN

187. Propanal transport via diffusion (extracellular to periplasm)
   Propanal [extracellular space] ⇌ Propanal [periplasm]
   Genes: phoE or ompC or KPN_02430 or ompF or ompN

188. Propionate transport via diffusion
   Propionate (n-C3:0) [extracellular space] ⇌ Propionate (n-C3:0) [periplasm]
   Genes: phoE or ompC or KPN_02430 or ompF or ompN

189. 3-phenylpropionate transport via diffusion (extracellular to periplasm)
   Phenylpropanoate [extracellular space] ⇌ Phenylpropanoate [periplasm]
   Genes: phoE or ompC or KPN_02430 or ompF or ompN

190. Phosphonate transport via diffusion (extracellular to periplasm)
   Phosphonate [extracellular space] ⇌ Phosphonate [periplasm]
   Genes: phoE or ompC or KPN_02430 or ompF or ompN

191. L-Prolinylglycine transport via diffusion (extracellular to periplasm)
   L-Prolinylglycine [extracellular space] ⇌ L-Prolinylglycine [periplasm]
   Genes: phoE or ompC or KPN_02430 or ompF or ompN

192. L-proline transport via diffusion (extracellular to periplasm)
   L-Proline [extracellular space] ⇌ L-Proline [periplasm]
   Genes: phoE or ompC or KPN_02430 or ompF or ompN

193. Psicoselysine transporter via diffusion (extracellular)
   Psicoselysine [extracellular space] ⇌ Psicoselysine [periplasm]
   Genes: phoE or ompC or KPN_02430 or ompF or ompN

194. Phospho-L-serine transport via diffusion (extracellular to periplasm)
   O-Phospho-L-serine [extracellular space] ⇌ O-Phospho-L-serine [periplasm]
   Genes: phoE or ompC or KPN_02430 or ompF or ompN

195. Putrescine transport via diffusion (extracellular to periplasm)
   Putrescine [extracellular space] ⇌ Putrescine [periplasm]
   Genes: phoE or ompC or KPN_02430 or ompF or ompN

196. Pyruvate transport via diffusion (extracellular to periplasm)
   Pyruvate [extracellular space] ⇌ Pyruvate [periplasm]
   Genes: phoE or ompC or KPN_02430 or ompF or ompN

197. Ribose 5-phosphate transport via diffusion (extracellular to periplasm)
   Alpha-D-Ribose 5-phosphate [extracellular space] ⇌ Alpha-D-Ribose 5-phosphate [periplasm]
   Genes: phoE or ompC or KPN_02430 or ompF or ompN

198. Ribose transport via diffusion (extracellular to periplasm)
   D-Ribose [extracellular space] ⇌ D-Ribose [periplasm]
   Genes: phoE or ompC or KPN_02430 or ompF or ompN

199. L-rhamnose transport via diffusion (extracellular to periplasm)
   L-Rhamnose [extracellular space] ⇌ L-Rhamnose [periplasm]
   Genes: phoE or ompC or KPN_02430 or ompF or ompN

200. D-sorbitol transport via diffusion (extracellular to periplasm)
   D-Sorbitol [extracellular space] ⇌ D-Sorbitol [periplasm]
   Genes: phoE or ompC or KPN_02430 or ompF or ompN

201. L-serine transport via diffusion (extracellular to periplasm)
   L-Serine [extracellular space] ⇌ L-Serine [periplasm]
   Genes: phoE or ompC or KPN_02430 or ompF or ompN

202. Shikimate transport via diffusion (extracellular to periplasm)
   Shikimate [extracellular space] ⇌ Shikimate [periplasm]
   Genes: phoE or ompC or KPN_02430 or ompF or ompN

203. SO2 transport via diffusion (extracellular to periplasm)
   Sulfur dioxide [extracellular space] ⇌ Sulfur dioxide [periplasm]
   Genes: phoE or ompC or KPN_02430 or ompF or ompN

204. Sulfite transport via diffusion (extracellular to periplasm)
   Sulfite [extracellular space] ⇌ Sulfite [periplasm]
   Genes: phoE or ompC or KPN_02430 or ompF or ompN

205. Sulfate transport via diffusion (extracellular to periplasm)
   Sulfate [extracellular space] ⇌ Sulfate [periplasm]
   Genes: phoE or ompC or KPN_02430 or ompF or ompN

206. Spermidine transport via diffusion (extracellular to periplasm)
   Spermidine [extracellular space] ⇌ Spermidine [periplasm]
   Genes: phoE or ompC or KPN_02430 or ompF or ompN

207. Succinate transport via diffusion (extracellular to periplasm)
   Succinate [periplasm] → Succinate [extracellular space]
   Genes: phoE or ompC or KPN_02430 or ompF or ompN

208. Sulfoaceate transport via diffusion (extracellular to periplasm)
   Sulfoacetate [extracellular space] ⇌ Sulfoacetate [periplasm]
   Genes: phoE or ompC or KPN_02430 or ompF or ompN

209. Tartrate transport via diffusion (extracellular to periplasm)
   L-tartrate [periplasm] → L-tartrate [extracellular space]
   Genes: phoE or ompC or KPN_02430 or ompF or ompN

210. Taurine transport via diffusion (extracellular to periplasm)
   Taurine C2H7NO3S [extracellular space] ⇌ Taurine C2H7NO3S [periplasm]
   Genes: phoE or ompC or KPN_02430 or ompF or ompN

211. Thiocyanate transport via diffusion (extracellular to periplasm)
   Thiocyanate [extracellular space] ⇌ Thiocyanate [periplasm]
   Genes: phoE or ompC or KPN_02430 or ompF or ompN

212. Thymidine transport via diffusion (extracellular to periplasm)
   Thymidine C10H14N2O5 [extracellular space] ⇌ Thymidine C10H14N2O5 [periplasm]
   Genes: phoE or ompC or KPN_02430 or ompF or ompN

213. Thiamine transport via diffusion (extracellular to periplasm)
   Thiamin [extracellular space] ⇌ Thiamin [periplasm]
   Genes: phoE or ompC or KPN_02430 or ompF or ompN

214. Phospho-L-threonine transport via diffusion (extracellular to periplasm)
   L-Threonine O-3-phosphate [extracellular space] ⇌ L-Threonine O-3-phosphate [periplasm]
   Genes: phoE or ompC or KPN_02430 or ompF or ompN

215. L-threonine transport via diffusion (extracellular to periplasm)
   L-Threonine [periplasm] → L-Threonine [extracellular space]
   Genes: phoE or ompC or KPN_02430 or ompF or ompN

216. Thymine transport via diffusion (extracellular to periplasm)
   Thymine C5H6N2O2 [extracellular space] ⇌ Thymine C5H6N2O2 [periplasm]
   Genes: phoE or ompC or KPN_02430 or ompF or ompN

217. Trimethylamine N-oxide transport via diffusion (extracellular to periplasm)
   Trimethylamine N-oxide [extracellular space] ⇌ Trimethylamine N-oxide [periplasm]
   Genes: phoE or ompC or KPN_02430 or ompF or ompN

218. Trimethylamine transport via diffusion (extracellular to periplasm)
   Trimethylamine [extracellular space] ⇌ Trimethylamine [periplasm]
   Genes: phoE or ompC or KPN_02430 or ompF or ompN

219. Trehalose transport via diffusion (extracellular to periplasm)
   Trehalose [extracellular space] ⇌ Trehalose [periplasm]
   Genes: phoE or ompC or KPN_02430 or ompF or ompN

220. L-tryptophan transport via diffusion (extracellular to periplasm)
   L-Tryptophan [extracellular space] ⇌ L-Tryptophan [periplasm]
   Genes: phoE or ompC or KPN_02430 or ompF or ompN

221. Thiosulfate transport via diffusion (extracellular to periplasm)
   Thiosulfate [extracellular space] ⇌ Thiosulfate [periplasm]
   Genes: phoE or ompC or KPN_02430 or ompF or ompN

222. Tungstate transport via diffusion (extracellular to periplasm)
   Tungstate [extracellular space] ⇌ Tungstate [periplasm]
   Genes: phoE or ompC or KPN_02430 or ompF or ompN

223. Tyramine transport via diffusion (extracellular to periplasm)
   Tyramine [extracellular space] ⇌ Tyramine [periplasm]
   Genes: phoE or ompC or KPN_02430 or ompF or ompN

224. Phopho-L-tyrosine transport via diffusion (extracellular to periplasm)
   Phosphotyrosine [extracellular space] ⇌ Phosphotyrosine [periplasm]
   Genes: phoE or ompC or KPN_02430 or ompF or ompN

225. L-tyrosine transport via diffusion (extracellular to periplasm)
   L-Tyrosine [extracellular space] ⇌ L-Tyrosine [periplasm]
   Genes: phoE or ompC or KPN_02430 or ompF or ompN

226. UDP-N-acetyl-D-glucosamine transport via diffusion (extracellular to periplasm)
   UDP-N-acetyl-D-glucosamine [extracellular space] ⇌ UDP-N-acetyl-D-glucosamine [periplasm]
   Genes: phoE or ompC or KPN_02430 or ompF or ompN

227. UDP-N-acetyl-D-galactosamine transport via diffusion (extracellular to periplasm)
   UDP-N-acetyl-D-galactosamine [extracellular space] ⇌ UDP-N-acetyl-D-galactosamine [periplasm]
   Genes: phoE or ompC or KPN_02430 or ompF or ompN

228. UDPgalactose transport via diffusion (extracellular to periplasm)
   UDPgalactose [extracellular space] ⇌ UDPgalactose [periplasm]
   Genes: phoE or ompC or KPN_02430 or ompF or ompN

229. UDP-D-glucuronate transport via diffusion (extracellular to periplasm)
   UDP-D-glucuronate [extracellular space] ⇌ UDP-D-glucuronate [periplasm]
   Genes: phoE or ompC or KPN_02430 or ompF or ompN

230. UDPglucose transport via diffusion (extracellular to periplasm)
   UDPglucose [extracellular space] ⇌ UDPglucose [periplasm]
   Genes: phoE or ompC or KPN_02430 or ompF or ompN

231. UMP transport via diffusion (extracellular to periplasm)
   UMP C9H11N2O9P [extracellular space] ⇌ UMP C9H11N2O9P [periplasm]
   Genes: phoE or ompC or KPN_02430 or ompF or ompN

232. Uracil transport via diffusion (extracellular to periplasm)
   Uracil [extracellular space] ⇌ Uracil [periplasm]
   Genes: phoE or ompC or KPN_02430 or ompF or ompN

233. Urea transport via diffusion (extracellular to periplasm)
   Urea CH4N2O [extracellular space] ⇌ Urea CH4N2O [periplasm]
   Genes: phoE or ompC or KPN_02430 or ompF or ompN

234. L-valine transport via diffusion (extracellular to periplasm)
   L-Valine [extracellular space] ⇌ L-Valine [periplasm]
   Genes: phoE or ompC or KPN_02430 or ompF or ompN

235. Xanthine transport via diffusion (extracellular to periplasm)
   Xanthine [extracellular space] ⇌ Xanthine [periplasm]
   Genes: phoE or ompC or KPN_02430 or ompF or ompN

236. XMP transport via diffusion (extracellular to periplasm)
   Xanthosine 5'-phosphate [extracellular space] ⇌ Xanthosine 5'-phosphate [periplasm]
   Genes: phoE or ompC or KPN_02430 or ompF or ompN

237. Xanthosine transport via diffusion (extracellular to periplasm)
   Xanthosine [extracellular space] ⇌ Xanthosine [periplasm]
   Genes: phoE or ompC or KPN_02430 or ompF or ompN

238. L-xylulose transport via diffusion (extracellular to periplasm)
   L-Xylulose [extracellular space] ⇌ L-Xylulose [periplasm]
   Genes: phoE or ompC or KPN_02430 or ompF or ompN

239. D-xylose transport via diffusion (extracellular to periplasm)
   D-Xylose [extracellular space] ⇌ D-Xylose [periplasm]
   Genes: phoE or ompC or KPN_02430 or ompF or ompN

240. Zinc (Zn+2) transport via diffusion (extracellular to periplasm)
   Zinc [extracellular space] ⇌ Zinc [periplasm]
   Genes: phoE or ompC or KPN_02430 or ompF or ompN

Subsystem: Transport, Outer Membrane Porin